Nitrogen metabolism in Carnobacterium maltaromaticum
Subsystem of Carnobacterium_maltaromaticum_A35_bc79__testmultiplegenomes.RAST.fbamodel (TheMEMOLab/SalmonMicrobialGenomeAtlas_SMGA), a genome-scale metabolic model of Carnobacterium maltaromaticum. It holds 3 reactions and 3 genes.
The model file names no subsystems; reactions are grouped by the subsystem or pathway that their identifiers have in BiGG, VMH, KEGG or MetaCyc, so a group may be only a fragment of its pathway.

1. carbonate hydro lyase carbon dioxide forming (rxn00102_c0), EC 4.2.1.1
   H+ + H2CO3 <-> H2O + CO2  (cytosol_0)
   Genes: Carnobacterium_maltaromaticum_A35_bc79__testmultiplegenomes.RAST.CDS.1996 or Carnobacterium_maltaromaticum_A35_bc79__testmultiplegenomes.RAST.CDS.3937 or Carnobacterium_maltaromaticum_A35_bc79__testmultiplegenomes.RAST.CDS.3938

2. carbamate hydro-lyase (rxn05064_c0), EC 3.5.1.110, 4.2.1.104
   2 H+ + Carbamate -> CO2 + NH3  (cytosol_0)
   Genes: unknown gene

3. Ammonia:ferredoxin oxidoreductase (rxn05893_c0), EC 1.7.7.1
   2 H2O + NH3 + 6 Oxidizedferredoxin -> Nitrite + 6 Reducedferredoxin + 8 H+  (cytosol_0)
   Genes: unknown gene